Lactobacillus hilgardii DSM 20176 = ATCC 8290 (Tjmoutinho/Lactobacillus): Purine metabolism
Organism: Lentilactobacillus hilgardii DSM 20176 = ATCC 8290
53 reactions and 46 genes.
The model file names no subsystems; reactions are grouped by the subsystem or pathway that their identifiers have in BiGG, VMH, KEGG or MetaCyc, so a group may be only a fragment of its pathway.

- H2O + ATP => ADP + Phosphate + H+ in the cytosol. ATP phosphohydrolase (protein-secreting) (EC 3.6.1.15, 3.6.1.3, 3.6.1.5), encoded by 1423757_._3_._peg_._179 or 1423757_._3_._peg_._429.
- Phosphate + Inosine <=> HYXN + Ribose 1-phosphate in the cytosol. inosine:phosphate alpha-D-ribosyltransferase (EC 2.4.2.1, 2.4.2.15), encoded by 1423757_._3_._peg_._48.
- PRPP + HYXN => PPi + H+ + IMP in the cytosol. IMP:diphosphate phospho-D-ribosyltransferase (EC 2.4.2.8), encoded by 1423757_._3_._peg_._382.
- GTP + L-Aspartate + IMP => Phosphate + GDP + 2 H+ + Adenylosuccinate in the cytosol. IMP:L-aspartate ligase (GDP-forming) (EC 6.3.4.4), encoded by 1423757_._3_._peg_._227.
- Adenylosuccinate <=> AMP + Fumarate in the cytosol. N6-(1,2-dicarboxyethyl)AMP AMP-lyase (fumarate-forming) (EC 4.3.2.2), encoded by 1423757_._3_._peg_._228 or 1423757_._3_._peg_._228.
- SAICAR <=> H+ + Fumarate + AICAR in the cytosol. 1-(5'-Phosphoribosyl)-5-amino-4-(N-succinocarboxamide)-imidazole AMP-lyase (EC 4.3.2.2), encoded by 1423757_._3_._peg_._228 or 1423757_._3_._peg_._228.
- 10-Formyltetrahydrofolate + AICAR <=> Tetrahydrofolate + FAICAR in the cytosol. 10-Formyltetrahydrofolate:5'-phosphoribosyl-5-amino-4-imidazolecarboxamide formyltransferase (EC 2.1.2.3), encoded by 1423757_._3_._peg_._1300 and 1423757_._3_._peg_._1300.
- 10-Formyltetrahydrofolate + GAR <=> H+ + Tetrahydrofolate + N-Formyl-GAR in the cytosol. 10-Formyltetrahydrofolate:5'-phosphoribosylglycinamide formyltransferase (EC 2.1.2.2), encoded by 1423757_._3_._peg_._1301 or 1423757_._3_._peg_._1301.
- H2O + ATP + L-Glutamine + N-Formyl-GAR => ADP + Phosphate + L-Glutamate + H+ + 5'-Phosphoribosylformylglycinamidine in the cytosol. 5'-Phosphoribosylformylglycinamide:L-glutamine amido-ligase (ADP-forming) (EC 6.3.5.3), encoded by 1423757_._3_._peg_._1304 and 1423757_._3_._peg_._1305.
- ATP + 5'-Phosphoribosylformylglycinamidine <=> ADP + Phosphate + H+ + AIR in the cytosol. 2-(Formamido)-N1-(5-phosphoribosyl)acetamidine cyclo-ligase (ADP-forming) (EC 6.3.3.1), encoded by 1423757_._3_._peg_._1302 or 1423757_._3_._peg_._1302.
- H2O + IMP <=> FAICAR in the cytosol. IMP 1,2-hydrolase (decyclizing) (EC 2.1.2.3, 3.5.4.10), encoded by 1423757_._3_._peg_._1300 and 1423757_._3_._peg_._1300.
- H2O + NAD + IMP <=> NADH + H+ + XMP in the cytosol. IMP:NAD+ oxidoreductase (EC 1.1.1.205), encoded by 1423757_._3_._peg_._1497.
- H2O + Inosine <=> D-Ribose + HYXN in the cytosol. Inosine ribohydrolase (EC 3.2.2.1, 3.2.2.2, 3.2.2.8), encoded by 1423757_._3_._peg_._1334 or 1423757_._3_._peg_._2233.
- H2O + Adenosine <=> D-Ribose + Adenine in the cytosol. Adenosine ribohydrolase (EC 3.2.2.1, 3.2.2.7, 3.2.2.8), encoded by 1423757_._3_._peg_._1334 or 1423757_._3_._peg_._2233.
- H2O + Xanthosine <=> D-Ribose + XAN in the cytosol. Xanthosine ribohydrolase (EC 3.2.2.1, 3.2.2.8), encoded by 1423757_._3_._peg_._1334 or 1423757_._3_._peg_._2233.
- H2O + Guanosine <=> D-Ribose + Guanine in the cytosol. Guanosine ribohydrolase (EC 3.2.2.1, 3.2.2.8), encoded by 1423757_._3_._peg_._1334 or 1423757_._3_._peg_._2233.
- Phosphate + Guanosine <=> Guanine + Ribose 1-phosphate in the cytosol. guanosine:phosphate alpha-D-ribosyltransferase (EC 2.4.2.1, 2.4.2.15), encoded by 1423757_._3_._peg_._48.
- PRPP + Guanine => PPi + H+ + GMP in the cytosol. GMP:diphosphate 5-phospho-alpha-D-ribosyltransferase (EC 2.4.2.22, 2.4.2.7, 2.4.2.8), encoded by 1423757_._3_._peg_._382.
- NADPH + 2 H+ + GMP => NADP + NH3 + IMP in the cytosol. inosine-5'-phosphate:NADP+ oxidoreductase (aminating) (EC 1.6.6.8, 1.7.1.7), encoded by 1423757_._3_._peg_._226.
- ATP + H+ + GMP <=> ADP + GDP in the cytosol. ATP:GMP phosphotransferase (EC 2.7.4.8), encoded by 1423757_._3_._peg_._2506 or 1423757_._3_._peg_._2506.
- Phosphate + Deoxyguanosine <=> Guanine + deoxyribose-1-phosphate in the cytosol. Deoxyguanosine:orthophosphate ribosyltransferase (EC 2.4.2.1, 2.4.2.4), encoded by 1423757_._3_._peg_._48.
- H2O + H+ + Guanine => NH3 + XAN in the cytosol. Guanine aminohydrolase (EC 3.5.4.3), encoded by 1423757_._3_._peg_._604.
- PRPP + XAN => PPi + H+ + XMP in the cytosol. XMP:pyrophosphate phosphoribosyltransferase (EC 2.4.2.22, 2.4.2.8), encoded by 1423757_._3_._peg_._382 or 1423757_._3_._peg_._64.
- Phosphate + Xanthosine <=> XAN + Ribose 1-phosphate in the cytosol. Xanthosine:orthophosphate ribosyltransferase (EC 2.4.2.-, 2.4.2.1), encoded by 1423757_._3_._peg_._48.
- Phosphate + Adenosine <=> Adenine + Ribose 1-phosphate in the cytosol. Adenosine:phosphate alpha-D-ribosyltransferase (EC 2.4.2.1), encoded by 1423757_._3_._peg_._48.
- PRPP + Adenine => PPi + AMP + H+ in the cytosol. AMP:diphosphate phospho-D-ribosyltransferase (EC 2.4.2.7, 2.4.2.8), encoded by 1423757_._3_._peg_._1050 or 1423757_._3_._peg_._1959.
- Phosphate + Deoxyadenosine <=> Adenine + deoxyribose-1-phosphate in the cytosol. Deoxyadenosine:orthophosphate ribosyltransferase (EC 2.4.2.1), encoded by 1423757_._3_._peg_._48.
- Phosphate + Deoxyinosine <=> HYXN + deoxyribose-1-phosphate in the cytosol. Deoxyinosine:orthophosphate ribosyltransferase (EC 2.4.2.1, 2.4.2.4), encoded by 1423757_._3_._peg_._48.
- Phosphate + Urate-3-ribonucleoside <=> Urate + Ribose 1-phosphate in the cytosol. urate-3-ribonucleoside:phosphate D-ribosyltransferase (EC 2.4.2.16), encoded by 1423757_._3_._peg_._46.
- H2O + Guanosine 3',5'-bis(diphosphate) => PPi + GDP in the cytosol. guanosine-3',5'-bis(diphosphate) 3'-diphosphohydrolase (EC 3.1.7.2), encoded by 1423757_._3_._peg_._2164.
- ATP + AMP + H+ <=> 2 ADP in the cytosol. ATP:AMP phosphotransferase (EC 2.7.4.3), encoded by 1423757_._3_._peg_._79.
- GTP + trdrd => H2O + dGTP + trdox in the cytosol. 2'-Deoxyguanosine 5'-triphosphate:oxydized-thioredoxin 2'-oxidoreductase (EC 1.17.4.2), encoded by 1423757_._3_._peg_._2214.
- ATP + Deoxyguanosine <=> ADP + H+ + dGMP in the cytosol. ATP:deoxyguanosine 5'-phosphotransferase (EC 2.7.1.113), encoded by ((1423757_._3_._peg_._111 or 1423757_._3_._peg_._1717) and (1423757_._3_._peg_._111 or 1423757_._3_._peg_._1717)) or (1423757_._3_._peg_._111 or 1423757_._3_._peg_._1717).
- ATP + H+ + dGMP <=> ADP + dGDP in the cytosol. ATP:(d)GMP phosphotransferase (EC 2.7.4.12, 2.7.4.8), encoded by 1423757_._3_._peg_._2506 or 1423757_._3_._peg_._2506.
- H2O + L-Glutamine + PRPP => PPi + L-Glutamate + H+ + 5-Phosphoribosylamine in the cytosol. 5-phosphoribosylamine:diphosphate phospho-alpha-D-ribosyltransferase (glutamate-amidating) (EC 2.4.2.14), encoded by 1423757_._3_._peg_._1303 or 1423757_._3_._peg_._1868.
- ATP + Glycine + 5-Phosphoribosylamine => ADP + Phosphate + H+ + GAR in the cytosol. 5-Phospho-D-ribosylamine:glycine ligase (ADP-forming) (EC 6.3.4.13), encoded by 1423757_._3_._peg_._1299.
- ATP + L-Aspartate + 5'-Phosphoribosyl-4-carboxy-5-aminoimidazole => ADP + Phosphate + H+ + SAICAR in the cytosol. 1-(5-Phosphoribosyl)-5-amino-4-carboxyimidazole:L-aspartate ligase (ADP-forming) (EC 6.3.2.6), encoded by 1423757_._3_._peg_._1307 or 1423757_._3_._peg_._1302.
- H2O + ADPribose => AMP + 2 H+ + ribose-5-phosphate in the cytosol. ADPribose ribophosphohydrolase (EC 3.6.1.-, 3.6.1.13, 3.6.1.21), encoded by 1423757_._3_._peg_._2032.
- ATP + Deoxyadenosine <=> ADP + H+ + dAMP in the cytosol. ATP:deoxyadenosine 5'-phosphotransferase (EC 2.7.1.76), encoded by (1423757_._3_._peg_._111 or 1423757_._3_._peg_._1717) and (1423757_._3_._peg_._111 or 1423757_._3_._peg_._1717).
- ATP + H+ + dAMP <=> ADP + dADP in the cytosol. ATP:dAMP phosphotransferase (EC 2.7.4.11, 2.7.4.3), encoded by 1423757_._3_._peg_._79.
- ADP + trdrd => H2O + dADP + trdox in the cytosol. 2'-Deoxyadenosine 5'-diphosphate:oxidized-thioredoxin 2'-oxidoreductase (EC 1.17.4.1), encoded by 1423757_._3_._peg_._1099 and 1423757_._3_._peg_._1100 and 1423757_._3_._peg_._354.
- ATP + GTP <=> AMP + 2 H+ + Guanosine 5'-triphosphate,3'-diphosphate in the cytosol. ATP:GTP 3'-diphosphotransferase (EC 2.7.6.5), encoded by 1423757_._3_._peg_._2164 or (1423757_._3_._peg_._2057 or 1423757_._3_._peg_._2230).
- H2O + 2',3'-Cyclic AMP => H+ + 3'-AMP in the cytosol. 2',3'-Cyclic AMP 3'-nucleotidohydrolase (EC 3.1.4.16), encoded by 1423757_._3_._peg_._1338.
- H2O + 2',3'-Cyclic GMP => H+ + Gp in the cytosol. 2',3'-Cyclic GMP 3'-nucleotidohydrolase (EC 3.1.4.16), encoded by 1423757_._3_._peg_._1338.
- ATP + Adenosine <=> ADP + AMP + H+ in the cytosol. ATP:adenosine 5'-phosphotransferase (EC 2.7.1.20, 2.7.1.74), encoded by 1423757_._3_._peg_._1765.
- GDP + trdrd => H2O + dGDP + trdox in the cytosol. 2'-Deoxyguanosine 5'-diphosphate:oxidized-thioredoxin 2'-oxidoreductase (EC 1.17.4.1), encoded by 1423757_._3_._peg_._1099 and 1423757_._3_._peg_._1100 and 1423757_._3_._peg_._354.
- ATP + CO2 + NH3 <=> ADP + 2 H+ + Carbamoylphosphate in the cytosol. ATP:carbamate phosphotransferase (EC 2.7.2.2), encoded by 1423757_._3_._peg_._1350 or 1423757_._3_._peg_._712 or 1423757_._3_._peg_._721.
- H2O + 5-Hydroxyisourate => H+ + 5-Hydroxy-2-oxo-4-ureido-2,5-dihydro-1H-imidazole-5-carboxylate in the cytosol. 5-Hydroxyisourate amidohydrolase (EC 3.5.2.17), encoded by 1423757_._3_._peg_._2271 or 1423757_._3_._peg_._2418.
- 5-Hydroxy-2-oxo-4-ureido-2,5-dihydro-1H-imidazole-5-carboxylate => CO2 + (R)-Allantoin in the cytosol. rxn04457, no gene assigned.
- H2O + 2 H+ + Allantoate => CO2 + NH3 + Ureidoglycine in the cytosol. allantoate amidinohydrolase (decarboxylating) (EC 3.5.3.9), encoded by 1423757_._3_._peg_._365.
- H2O + Ureidoglycine <=> NH3 + Ureidoglycolate in the cytosol. Ureidoglycine aminohydrolase (EC 3.5.3.-, 3.5.3.26), encoded by 1423757_._3_._peg_._365 or (1423757_._3_._peg_._720 or 1423757_._3_._peg_._722).
- ATP + trdrd => H2O + dATP + trdox in the cytosol. 2'-Deoxyadenosine 5'-triphosphate:oxydized-thioredoxin 2'-oxidoreductase (EC 1.17.4.2), encoded by 1423757_._3_._peg_._2214.
- H2O + 2 H+ + 5-Ureido-4-imidazole carboxylate <=> CO2 + NH3 + 5-Amino-4-imidazole carboxylate in the cytosol. rxn03323 (EC 3.5.3.-), encoded by 1423757_._3_._peg_._720 or 1423757_._3_._peg_._722.

Genes: 1423757_._3_._peg_._382, 1423757_._3_._peg_._179, 1423757_._3_._peg_._429, 1423757_._3_._peg_._48, 1423757_._3_._peg_._228, 1423757_._3_._peg_._2164, 1423757_._3_._peg_._226, 1423757_._3_._peg_._79, 1423757_._3_._peg_._2214, 1423757_._3_._peg_._111, 1423757_._3_._peg_._1717, 1423757_._3_._peg_._1334, 1423757_._3_._peg_._2233, 1423757_._3_._peg_._1050, 1423757_._3_._peg_._1959, 1423757_._3_._peg_._1303, 1423757_._3_._peg_._1868, 1423757_._3_._peg_._227, 1423757_._3_._peg_._2506, 1423757_._3_._peg_._1307, 1423757_._3_._peg_._1302, 1423757_._3_._peg_._64, 1423757_._3_._peg_._1300, 1423757_._3_._peg_._2032, 1423757_._3_._peg_._365, 1423757_._3_._peg_._720, 1423757_._3_._peg_._722, 1423757_._3_._peg_._1299, 1423757_._3_._peg_._46, 1423757_._3_._peg_._1099, 1423757_._3_._peg_._1100, 1423757_._3_._peg_._354, 1423757_._3_._peg_._2057, 1423757_._3_._peg_._2230, 1423757_._3_._peg_._1338, 1423757_._3_._peg_._1497, 1423757_._3_._peg_._1304, 1423757_._3_._peg_._1305, 1423757_._3_._peg_._1765, 1423757_._3_._peg_._1350, 1423757_._3_._peg_._712, 1423757_._3_._peg_._721, 1423757_._3_._peg_._2271, 1423757_._3_._peg_._2418, 1423757_._3_._peg_._604, 1423757_._3_._peg_._1301